One subsystem of GCA_003269275.1 (dienerlab/2026_strain_course), a genome-scale metabolic model of an organism or community that the file does not name: 19 reactions and 2 genes.

1. Ethanol:NAD+ oxidoreductase, EC 1.1.1.1
   NAD + Ethanol ⇌ H+ + NADH + Acetaldehyde  (cytosol)
   Genes: QLTS01000008_1_85

2. Glycerol:NAD+ oxidoreductase, EC 1.1.1.-, 1.1.1.1, 1.1.1.21
   NAD + Glycerol ⇌ H+ + NADH + D-Glyceraldehyde  (cytosol)
   Genes: QLTS01000001_1_174 or QLTS01000008_1_85

3. Retinol:NAD+ oxidoreductase, EC 1.1.1.1
   NAD + Retinol ⇌ H+ + NADH + Retinal  (cytosol)
   Genes: QLTS01000008_1_85

4. (R)-Mevalonate:NAD+ oxidoreductase, EC 1.1.1.1
   NADH + Mevaldate → NAD + Mevalonic acid  (cytosol)
   Genes: QLTS01000008_1_85

5. Propane-1,3-diol:NAD+ 1-oxidoreductase, EC 1.1.1.1
   H+ + NADH + Propanal ⇌ NAD + Optal  (cytosol)
   Genes: QLTS01000008_1_85

6. Phenylethylalcohol:NAD+ oxidoreductase, EC 1.1.1.1
   NAD + 2-phenylethanol ⇌ H+ + NADH + alpha-Tolualdehyde  (cytosol)
   Genes: QLTS01000008_1_85

7. 4-Hydroxyphenylethanol:NAD+ oxidoreductase, EC 1.1.1.1
   NAD + Tyrosol ⇌ H+ + NADH + 4-Hydroxyphenylacetaldehyde  (cytosol)
   Genes: QLTS01000008_1_85

8. rxn03282, EC 1.1.1.1
   NAD + 5beta-Cholestane-3alpha,7alpha,26-triol ⇌ H+ + NADH + 3alpha,7alpha-Dihydroxy-5beta-cholestan-26-al  (cytosol)
   Genes: QLTS01000008_1_85

9. 3,4-Dihydroxyphenylethyleneglycol:NAD+ oxidoreductase, EC 1.1.1.1
   NAD + 3,4-Dihydroxyphenylethyleneglycol ⇌ H+ + NADH + 3,4-Dihydroxymandelaldehyde  (cytosol)
   Genes: QLTS01000008_1_85

10. 3-Methylbutanol:NAD(P) oxidoreductase, EC 1.1.1.1
   NAD + Isoamyl alcohol ⇌ H+ + NADH + 3-Methylbutanal  (cytosol)
   Genes: QLTS01000008_1_85

11. 1-hydroxymethylnaphthalene:NAD+ oxidoreductase, EC 1.1.1.1
   NAD + 1-Naphthalenemethanol ⇌ H+ + NADH + 1-Naphthaldehyde  (cytosol)
   Genes: QLTS01000008_1_85

12. (2-naphthyl)methanol:NAD+ oxidoreductase, EC 1.1.1.1
   NAD + (2-Naphthyl)methanol ⇌ H+ + NADH + 2-Naphthaldehyde  (cytosol)
   Genes: QLTS01000008_1_85

13. Trichloroethanol:NAD+ oxidoreductase, EC 1.1.1.1
   H+ + NADH + Chloral hydrate → H2O + NAD + Trichloroethanol  (cytosol)
   Genes: QLTS01000008_1_85

14. pyruvate ferredoxin oxidoreductase, EC 1.2.7.1
   H+ + CO2 + Acetyl-CoA + 2 Reducedferredoxin ⇌ Pyruvate + CoA + 2 Oxidizedferredoxin  (cytosol)

15. alcophosphamide:NAD+ oxidoreductase, EC 1.1.1.1
   H+ + NADH + Aldophosphamide ⇌ NAD + Alcophosphamide  (cytosol)
   Genes: QLTS01000008_1_85

16. 2-phenyl-1,3-propanediol monocarbamate:NAD+ oxidoreductase, EC 1.1.1.1
   NAD + 2-Phenyl-1,3-propanediol monocarbamate ⇌ H+ + NADH + 3-Carbamoyl-2-phenylpropionaldehyde  (cytosol)
   Genes: QLTS01000008_1_85

17. 4-hydroxy-5-phenyltetrahydro-1,3-oxazin-2-one:NAD+ oxidoreductase, EC 1.1.1.1
   NAD + 4-Hydroxy-5-phenyltetrahydro-1,3-oxazin-2-one ⇌ H+ + NADH + 5-Phenyl-1,3-oxazinane-2,4-dione  (cytosol)
   Genes: QLTS01000008_1_85

18. trans-3-Chloro-2-propene-1-ol:NAD+ oxidoreductase, EC 1.1.1.1
   NAD + trans-3-Chloro-2-propene-1-ol ⇌ H+ + NADH + 3-Chloroallyl aldehyde  (cytosol)
   Genes: QLTS01000008_1_85

19. cis-3-Chloro-2-propene-1-ol:NAD+ oxidoreductase, EC 1.1.1.1
   NAD + cis-3-Chloro-2-propene-1-ol ⇌ H+ + NADH + cis-3-Chloroallyl aldehyde  (cytosol)
   Genes: QLTS01000008_1_85

Subsystem: pyruvate fermentation to ethanol III